# Metabolic pathways - Hymenobacter tibetensis (part 7 of 8)
KEGG pathway htb01100
Organism: Hymenobacter tibetensis (Prokaryotes > Bacteria > Bacteroidota > Hymenobacter)
Projected from a reference pathway through KEGG orthologs, so not all of it need apply to this organism.

Further reactions:
* Chitobiose <=> N-Acetyl-D-glucosamine. Chitobiose + H2O <=> 2 N-Acetyl-D-glucosamine (R00022, EC 3.2.1.52). Catalysed by beta-N-acetylhexosaminidase: MTX78_05435, MTX78_16560; hexosaminidase: MTX78_17145, MTX78_23690, MTX78_24055.
* Uroporphyrinogen I <=> Coproporphyrinogen I. Uroporphyrinogen I <=> Coproporphyrinogen I + 4 CO2 (R04972, EC 4.1.1.37). Catalysed by uroporphyrinogen decarboxylase: hemE.
* Protoporphyrin <=> Magnesium protoporphyrin. ATP + Protoporphyrin + Magnesium cation + H2O <=> ADP + Orthophosphate + Magnesium protoporphyrin + 2 H+ (R03877, EC 6.6.1.1). Catalysed by magnesium chelatase subunit I: MTX78_10000.
* Heme <=> Heme O. Heme + H2O + trans,trans-Farnesyl diphosphate <=> Heme O + Diphosphate (R07411, EC 2.5.1.141). Catalysed by heme o synthase: cyoE (MTX78_17210).
* Heme O <=> Heme A. Heme O + H2O + 2 Acceptor <=> Heme A + 2 Reduced acceptor (R07412, EC 1.17.99.9). Catalysed by heme a synthase: MTX78_17215.
* Hydroxyproline <=> L-1-Pyrroline-3-hydroxy-5-carboxylate. Hydroxyproline + NAD+ <=> L-1-Pyrroline-3-hydroxy-5-carboxylate + NADH + H+ (R03291, EC 1.5.1.2). Catalysed by pyrroline-5-carboxylate reductase: proC.
* Hydroxyproline <=> L-1-Pyrroline-3-hydroxy-5-carboxylate. Hydroxyproline + NADP+ <=> L-1-Pyrroline-3-hydroxy-5-carboxylate + NADPH + H+ (R03293, EC 1.5.1.2). Catalysed by pyrroline-5-carboxylate reductase: proC.
* alpha-D-Ribose 1-phosphate <=> D-Ribose 5-phosphate (R01057, EC 5.4.2.2). Catalysed by phosphoglucomutase: MTX78_15475.
* UMP <=> UTP. UTP + H2O <=> UMP + Diphosphate (R00662, EC 3.6.1.-). Catalysed by nucleoside triphosphate pyrophosphatase: MTX78_11485.
* UMP <=> Uridine. UMP + H2O <=> Uridine + Orthophosphate (R00963, EC 3.1.3.5). Catalysed by 5'-nucleotidase: MTX78_17580; 5'/3'-nucleotidase: surE.
* UMP <=> Uracil. UMP + Diphosphate <=> Uracil + 5-Phospho-alpha-D-ribose 1-diphosphate (R00966, EC 2.4.2.9). Catalysed by uracil phosphoribosyltransferase: upp (MTX78_02785).
* UMP <=> Uridine. UTP + Uridine <=> UDP + UMP (R00967). Catalysed by uridine kinase: MTX78_18555.
* UMP <=> Uridine. GTP + Uridine <=> GDP + UMP (R00968, EC 2.7.1.48). Catalysed by uridine kinase: MTX78_18555.
* UMP <=> Uridine. ITP + Uridine <=> IDP + UMP (R00970). Catalysed by uridine kinase: MTX78_18555.
* UMP <=> Uridine. dGTP + Uridine <=> dGDP + UMP (R01880). Catalysed by uridine kinase: MTX78_18555.
* UMP <=> Uridine. dTTP + Uridine <=> dTDP + UMP (R02097). Catalysed by uridine kinase: MTX78_18555.
* UMP <=> Uridine. dCTP + Uridine <=> dCDP + UMP (R02327). Catalysed by uridine kinase: MTX78_18555.
* UMP <=> Uridine. dUTP + Uridine <=> dUDP + UMP (R02332). Catalysed by uridine kinase: MTX78_18555.
* Thiamin diphosphate <=> Thiamin monophosphate. Thiamin diphosphate + H2O <=> Thiamin monophosphate + Orthophosphate (R00615, EC 3.6.1.-). Catalysed by ribosome biogenesis GTPase / thiamine phosphate phosphatase: rsgA.
* Thiamin diphosphate <=> Thiamin triphosphate. Thiamin diphosphate + ADP <=> Thiamin triphosphate + AMP (R11319, EC 2.7.4.3). Catalysed by adenylate kinase: MTX78_05315.
* Inositol 1-phosphate <=> myo-Inositol. Inositol 1-phosphate + H2O <=> myo-Inositol + Orthophosphate (R01185, EC 3.1.3.25). Catalysed by myo-inositol-1(or 4)-monophosphatase: MTX78_15085, MTX78_22350.
* Menaquinone <=> Menaquinol. Menaquinone + H+ + NADH <=> Menaquinol + NAD+ (R02964, EC 1.6.5.2). Catalysed by NAD(P)H dehydrogenase (quinone): wrbA (MTX78_19920); NAD(P)H dehydrogenase (quinone): MTX78_23415, MTX78_24660.
* 2-Polyprenyl-6-methoxy-1,4-benzoquinone <=> 2-Polyprenyl-3-methyl-6-methoxy-1,4-benzoquinone. 2-Polyprenyl-6-methoxy-1,4-benzoquinone + S-Adenosyl-L-methionine <=> 2-Polyprenyl-3-methyl-6-methoxy-1,4-benzoquinone + S-Adenosyl-L-homocysteine (R08774). Catalysed by demethylmenaquinone methyltransferase / 2-methoxy-6-polyprenyl-1,4-benzoquinol methylase: ubiE.
* Links Ubiquinol and Ubiquinone. 2 Ubiquinol + Oxygen + 4 H+ <=> 2 Ubiquinone + 2 H2O + 4 H+ (R11325, EC 7.1.1.7). Catalysed by cytochrome bd ubiquinol oxidase subunit I: MTX78_04380; cytochrome bd ubiquinol oxidase subunit II: MTX78_04385.
* meso-2,6-Diaminoheptanedioate <=> UDP-N-acetylmuramoyl-L-alanyl-gamma-D-glutamyl-meso-2,6-diaminopimelate. ATP + UDP-N-acetylmuramoyl-L-alanyl-D-glutamate + meso-2,6-Diaminoheptanedioate <=> ADP + Orthophosphate + UDP-N-acetylmuramoyl-L-alanyl-gamma-D-glutamyl-meso-2,6-diaminopimelate (R02788, EC 6.3.2.13). Catalysed by UDP-N-acetylmuramoyl-L-alanyl-D-glutamate--2,6-diaminopimelate ligase: MTX78_06895.
* UDP-N-acetylmuramoyl-L-alanyl-gamma-D-glutamyl-meso-2,6-diaminopimelate <=> UDP-N-acetylmuramoyl-L-alanyl-D-glutamyl-6-carboxy-L-lysyl-D-alanyl-D-alanine. ATP + UDP-N-acetylmuramoyl-L-alanyl-gamma-D-glutamyl-meso-2,6-diaminopimelate + D-Alanyl-D-alanine <=> ADP + Orthophosphate + UDP-N-acetylmuramoyl-L-alanyl-D-glutamyl-6-carboxy-L-lysyl-D-alanyl-D-alanine (R04617, EC 6.3.2.10). Catalysed by Alr-MurF fusion protein: MTX78_02245; UDP-N-acetylmuramoyl-tripeptide--D-alanyl-D-alanine ligase: MTX78_20765.
* UDP-N-acetylmuramoyl-L-alanyl-D-glutamyl-6-carboxy-L-lysyl-D-alanyl-D-alanine <=> Undecaprenyl-diphospho-N-acetylmuramoyl-L-alanyl-D-glutamyl-meso-2,6-diaminopimeloyl-D-alanyl-D-alanine. UDP-N-acetylmuramoyl-L-alanyl-D-glutamyl-6-carboxy-L-lysyl-D-alanyl-D-alanine + di-trans,poly-cis-Undecaprenyl phosphate <=> UMP + Undecaprenyl-diphospho-N-acetylmuramoyl-L-alanyl-D-glutamyl-meso-2,6-diaminopimeloyl-D-alanyl-D-alanine (R05630, EC 2.7.8.13). Catalysed by phospho-N-acetylmuramoyl-pentapeptide-transferase: mraY (MTX78_06900).
* Undecaprenyl-diphospho-N-acetylmuramoyl-L-alanyl-D-glutamyl-meso-2,6-diaminopimeloyl-D-alanyl-D-alanine <=> Undecaprenyl-diphospho-N-acetylmuramoyl-(N-acetylglucosamine)-L-alanyl-D-glutamyl-meso-2,6-diaminopimeloyl-D-alanyl-D-alanine. Undecaprenyl-diphospho-N-acetylmuramoyl-L-alanyl-D-glutamyl-meso-2,6-diaminopimeloyl-D-alanyl-D-alanine + UDP-N-acetyl-alpha-D-glucosamine <=> Undecaprenyl-diphospho-N-acetylmuramoyl-(N-acetylglucosamine)-L-alanyl-D-glutamyl-meso-2,6-diaminopimeloyl-D-alanyl-D-alanine + UDP (R05032, EC 2.4.1.227). Catalysed by UDP-N-acetylglucosamine--N-acetylmuramyl-(pentapeptide) pyrophosphoryl-undecaprenol N-acetylglucosamine transferase: murG (MTX78_06915).
* Sucrose <=> D-Glucose + D-Fructose. Sucrose + H2O <=> D-Fructose + D-Glucose (R00801, EC 3.2.1.10, 3.2.1.20, 3.2.1.26). Catalysed by oligo-1,6-glucosidase: MTX78_01075; alpha-glucosidase: MTX78_02180, MTX78_16690; beta-fructofuranosidase: MTX78_07180.
* alpha,alpha-Trehalose <=> D-Glucose. alpha,alpha-Trehalose + H2O <=> 2 D-Glucose (R00010, EC 3.2.1.28). Catalysed by alpha,alpha-trehalase: treF (MTX78_21265).
* UDP-glucose <=> alpha,alpha'-Trehalose 6-phosphate. UDP-glucose + alpha-D-Glucose 6-phosphate <=> UDP + alpha,alpha'-Trehalose 6-phosphate (R02737, EC 2.4.1.15). Catalysed by trehalose 6-phosphate synthase/phosphatase: MTX78_13170.
* alpha,alpha'-Trehalose 6-phosphate <=> alpha,alpha-Trehalose. alpha,alpha'-Trehalose 6-phosphate + H2O <=> alpha,alpha-Trehalose + Orthophosphate (R02778, EC 3.1.3.12). Catalysed by trehalose 6-phosphate synthase/phosphatase: MTX78_13170.
* Cellobiose <=> D-Glucose. Cellobiose + H2O <=> 2 D-Glucose (R00306, EC 3.2.1.21). Catalysed by beta-glucosidase: MTX78_02175, MTX78_04730, bglX, MTX78_08875, MTX78_10915, MTX78_16970; beta-glucosidase: MTX78_12605.
* Cellulose <=> Cellodextrin. Cellulose + H2O <=> Cellulose + Cellodextrin (R11307, EC 3.2.1.4). Catalysed by endoglucanase: MTX78_11060, MTX78_12895, MTX78_16550, MTX78_16555.
* Cellodextrin <=> Cellobiose. Cellodextrin + (n-2) H2O <=> (n-2) D-Glucose + Cellobiose (R02887, EC 3.2.1.21). Catalysed by beta-glucosidase: MTX78_02175, MTX78_04730, bglX, MTX78_08875, MTX78_10915, MTX78_16970; beta-glucosidase: MTX78_12605.
* Cellodextrin <=> Cellobiose (R11308, EC 3.2.1.4). Catalysed by endoglucanase: MTX78_11060, MTX78_12895, MTX78_16550, MTX78_16555.
* beta-D-Glucoside <=> D-Glucose. beta-D-Glucoside + H2O <=> D-Glucose + ROH (R03527, EC 3.2.1.21). Catalysed by beta-glucosidase: MTX78_02175, MTX78_04730, bglX, MTX78_08875, MTX78_10915, MTX78_16970; beta-glucosidase: MTX78_12605.
* D-Glucuronolactone <=> D-Glucarate. D-Glucuronolactone + NAD+ + 2 H2O <=> D-Glucarate + NADH + H+ (R02957, EC 1.2.1.3). Catalysed by aldehyde dehydrogenase (NAD+): MTX78_21175.
* L-Arabinose <=> L-Ribulose (R01761, EC 5.3.1.4). Catalysed by L-arabinose isomerase: araA (MTX78_07380).
* Indole-3-acetaldehyde <=> Indole-3-acetate. Indole-3-acetaldehyde + NAD+ + H2O <=> Indole-3-acetate + NADH + H+ (R02678, EC 1.2.1.3). Catalysed by aldehyde dehydrogenase (NAD+): MTX78_21175.
* (Indol-3-yl)acetamide <=> Indole-3-acetate. (Indol-3-yl)acetamide + H2O <=> Indole-3-acetate + Ammonia (R03096, EC 3.5.1.4). Catalysed by amidase: MTX78_15785.
* L-Formylkynurenine <=> Formylanthranilate. L-Formylkynurenine + H2O <=> Formylanthranilate + L-Alanine (R03936, EC 3.7.1.3). Catalysed by kynureninase: kynU.
* Formylanthranilate <=> Anthranilate. Formylanthranilate + H2O <=> Formate + Anthranilate (R00988, EC 3.5.1.9). Catalysed by arylformamidase: MTX78_14065.
* Anthranilate <=> L-Kynurenine. L-Kynurenine + H2O <=> Anthranilate + L-Alanine (R00987, EC 3.7.1.3). Catalysed by kynureninase: kynU.
* 3-Hydroxyanthranilate <=> Cinnavalininate. 2 3-Hydroxyanthranilate + 4 Oxygen <=> Cinnavalininate + 2 Superoxide + 2 Hydrogen peroxide + 2 H+ (R02670, EC 1.11.1.6). Catalysed by catalase: MTX78_00415, MTX78_04665.
* Nicotinate D-ribonucleotide <=> Nicotinate. Nicotinate D-ribonucleotide + Diphosphate + ADP + Orthophosphate <=> Nicotinate + 5-Phospho-alpha-D-ribose 1-diphosphate + ATP + H2O + H+ (R01724, EC 6.3.4.21). Catalysed by nicotinate phosphoribosyltransferase: MTX78_20985.
* Nicotinate <=> Nicotinamide. Nicotinamide + H2O <=> Nicotinate + Ammonia (R01268, EC 3.5.1.19). Catalysed by nicotinamidase/pyrazinamidase: pncA (MTX78_08040).
* Nicotinate D-ribonucleotide <=> Nicotinate D-ribonucleoside. Nicotinate D-ribonucleotide + H2O <=> Nicotinate D-ribonucleoside + Orthophosphate (R03346, EC 3.1.3.5). Catalysed by 5'-nucleotidase: MTX78_17580; 5'/3'-nucleotidase: surE.
* Nicotinate D-ribonucleoside <=> Nicotinate. Nicotinate D-ribonucleoside + Orthophosphate <=> Nicotinate + alpha-D-Ribose 1-phosphate + H+ (R02295, EC 2.4.2.1). Catalysed by purine-nucleoside phosphorylase: MTX78_06575.
* NAD+ <=> NADP+. ATP + NAD+ <=> ADP + NADP+ (R00104, EC 2.7.1.23). Catalysed by NAD+ kinase: MTX78_02345.
* NAD+ <=> Nicotinamide. NAD+ + Histone N6-acetyl-L-lysine + H2O <=> Nicotinamide + Histone-L-lysine + O-Acetyl-ADP-ribose + H+ (R10633, EC 2.3.1.286). Catalysed by NAD-dependent protein deacetylase/lipoamidase: MTX78_09600.
* NAD+ <=> Nicotinamide. NAD+ + Protein N6-acetyl-L-lysine + H2O <=> Nicotinamide + Protein lysine + O-Acetyl-ADP-ribose + H+ (R10634, EC 2.3.1.286). Catalysed by NAD-dependent protein deacetylase/lipoamidase: MTX78_09600.
* dGDP <=> dGTP. dGTP + Pyruvate <=> dGDP + Phosphoenolpyruvate (R01858, EC 2.7.1.40). Catalysed by pyruvate kinase: pyk.
* dGDP <=> dGMP. ATP + dGMP <=> ADP + dGDP (R02090, EC 2.7.4.8). Catalysed by guanylate kinase: gmk.
* dCDP <=> dCMP. ATP + dCMP <=> ADP + dCDP (R01665, EC 2.7.4.25). Catalysed by CMP/dCMP kinase: cmk.
* 4-Methyl-2-oxopentanoate <=> L-Leucine. L-Leucine + H2O + NAD+ <=> 4-Methyl-2-oxopentanoate + Ammonia + NADH + H+ (R01088, EC 1.4.1.9). Catalysed by leucine dehydrogenase: MTX78_21885.
* Links Enzyme N6-(lipoyl)lysine + 4-Methyl-2-oxopentanoate and [Dihydrolipoyllysine-residue (2-methylpropanoyl)transferase] S-(3-methylbutanoyl)dihydrolipoyllysine. 4-Methyl-2-oxopentanoate + Enzyme N6-(lipoyl)lysine <=> [Dihydrolipoyllysine-residue (2-methylpropanoyl)transferase] S-(3-methylbutanoyl)dihydrolipoyllysine + CO2 (R01702, EC 1.2.4.4). Catalysed by 2-oxoisovalerate dehydrogenase E1 component: MTX78_01160, MTX78_11600.
* 1,4-beta-D-Mannan <=> D-Mannose. 1,4-beta-D-Mannan + (n-1) H2O <=> n D-Mannose (R01332, EC 3.2.1.78). Catalysed by mannan endo-1,4-beta-mannosidase: MTX78_21610.
* L-Galactose <=> L-Galactono-1,5-lactone. L-Galactose + NADP+ <=> L-Galactono-1,5-lactone + NADPH + H+ (R12156, EC 1.1.1.-). Catalysed by L-galactose 1-dehydrogenase (NADP+): MTX78_10800.
* L-Alanine <=> Pyruvate. L-Alanine + NAD+ + H2O <=> Pyruvate + Ammonia + NADH + H+ (R00396, EC 1.4.1.1). Catalysed by alanine dehydrogenase: ald (MTX78_08370), MTX78_10120.
* L-Alanine <=> D-Alanine (R00401, EC 5.1.1.1). Catalysed by Alr-MurF fusion protein: MTX78_02245.
* 4-Guanidinobutanamide <=> 4-Guanidinobutanoate. 4-Guanidinobutanamide + H2O <=> 4-Guanidinobutanoate + Ammonia (R03180, EC 3.5.1.4). Catalysed by amidase: MTX78_15785.
* Indole <=> L-Tryptophan. L-Serine + Indole <=> L-Tryptophan + H2O (R00674, EC 4.2.1.20). Catalysed by tryptophan synthase alpha chain: trpA; tryptophan synthase beta chain: trpB.
* Pyridoxal phosphate <=> Pyridoxamine phosphate. Pyridoxamine phosphate + H2O + Oxygen <=> Pyridoxal phosphate + Ammonia + Hydrogen peroxide (R00277, EC 1.4.3.5). Catalysed by pyridoxamine 5'-phosphate oxidase: pdxH.
* D-Gluconic acid <=> D-Glucono-1,5-lactone. D-Glucono-1,5-lactone + H2O <=> D-Gluconic acid (R01519, EC 3.1.1.17). Catalysed by gluconolactonase: MTX78_13995, MTX78_15205, MTX78_21310.
* D-Glucono-1,5-lactone <=> beta-D-Glucose. beta-D-Glucose + NAD+ <=> D-Glucono-1,5-lactone + NADH + H+ (R01520, EC 1.1.1.47). Catalysed by glucose 1-dehydrogenase: MTX78_14075.
* D-Glucono-1,5-lactone <=> beta-D-Glucose. beta-D-Glucose + NADP+ <=> D-Glucono-1,5-lactone + NADPH + H+ (R01521, EC 1.1.1.47). Catalysed by glucose 1-dehydrogenase: MTX78_14075.
* D-Glucono-1,5-lactone <=> D-Glucose. D-Glucose + Ubiquinone <=> D-Glucono-1,5-lactone + Ubiquinol (R06620, EC 1.1.5.2). Catalysed by quinoprotein glucose dehydrogenase: MTX78_16055.
* D-Gluconic acid <=> 6-Phospho-D-gluconate. ATP + D-Gluconic acid <=> ADP + 6-Phospho-D-gluconate (R01737, EC 2.7.1.12). Catalysed by gluconokinase: MTX78_13040.
* 2-Dehydro-3-deoxy-D-gluconate <=> (4S)-4,6-Dihydroxy-2,5-dioxohexanoate. 2-Dehydro-3-deoxy-D-gluconate + NAD+ <=> (4S)-4,6-Dihydroxy-2,5-dioxohexanoate + NADH + H+ (R01542, EC 1.1.1.127). Catalysed by 2-dehydro-3-deoxy-D-gluconate 5-dehydrogenase: MTX78_08070.
* O-Phospho-L-serine <=> L-Cysteine. O-Phospho-L-serine + Hydrogen sulfide <=> L-Cysteine + Orthophosphate (R07274, EC 2.5.1.47). Catalysed by cysteine synthase: cysK, MTX78_14020.
* Thymidine <=> dTMP. ATP + Thymidine <=> ADP + dTMP (R01567, EC 2.7.1.21). Catalysed by thymidine kinase: MTX78_03090.
* dTTP <=> dTMP. dTTP + H2O <=> dTMP + Diphosphate (R11323, EC 3.6.1.-). Catalysed by nucleoside triphosphate pyrophosphatase: MTX78_11485.
* Thymidine <=> dTMP. dTMP + H2O <=> Thymidine + Orthophosphate (R01569, EC 3.1.3.5). Catalysed by 5'-nucleotidase: MTX78_17580; 5'/3'-nucleotidase: surE.
* 7,8-Diaminononanoate <=> 8-Amino-7-(carboxyamino)nonanoate. 7,8-Diaminononanoate + CO2 <=> 8-Amino-7-(carboxyamino)nonanoate (R12933, EC 6.3.3.3). Catalysed by dethiobiotin synthetase: bioD.
* 3-Hydroxypimeloyl-CoA <=> 3-Oxopimeloyl-CoA. 3-Hydroxypimeloyl-CoA + NAD+ <=> 3-Oxopimeloyl-CoA + NADH + H+ (R05305, EC 1.1.1.35). Catalysed by 3-hydroxyacyl-CoA dehydrogenase: MTX78_02515.
* 3-Oxopimeloyl-CoA <=> Glutaryl-CoA. 3-Oxopimeloyl-CoA + CoA <=> Glutaryl-CoA + Acetyl-CoA (R05586, EC 2.3.1.16). Catalysed by acetyl-CoA acyltransferase: MTX78_02520.
* Biotin <=> Biotinyl-5'-AMP. ATP + Biotin <=> Diphosphate + Biotinyl-5'-AMP (R01074, EC 6.3.4.15). Catalysed by BirA family transcriptional regulator, biotin operon repressor / biotin---[acetyl-CoA-carboxylase] ligase: MTX78_18400.
* Biotinyl-5'-AMP <=> Holo-[carboxylase]. Biotinyl-5'-AMP + Apo-[carboxylase] <=> AMP + Holo-[carboxylase] (R05145, EC 6.3.4.15). Catalysed by BirA family transcriptional regulator, biotin operon repressor / biotin---[acetyl-CoA-carboxylase] ligase: MTX78_18400.
* (S)-Ureidoglycine <=> (S)-Ureidoglycolate. (S)-Ureidoglycine + H2O <=> (S)-Ureidoglycolate + Ammonia (R05554, EC 3.5.3.26). Catalysed by (S)-ureidoglycine aminohydrolase: MTX78_23500.
* Urea <=> HCO3-. Urea + 2 H2O <=> HCO3- + 2 Ammonia (R13420, EC 3.5.1.5). Catalysed by urease subunit alpha: ureC (MTX78_13345); urease subunit gamma/beta: MTX78_13320.
* HCO3- <=> CO2. HCO3- + H+ <=> CO2 + H2O (R10092, EC 4.2.1.1). Catalysed by carbonic anhydrase: MTX78_07045.
* Starch <=> alpha-D-Glucose. Starch + H2O <=> D-Glucose + Starch (R01790, EC 3.2.1.3). Catalysed by glucan 1,4-alpha-glucosidase: MTX78_11920.
* Maltose <=> D-Glucose. Maltose + H2O <=> 2 D-Glucose (R00028, EC 3.2.1.20). Catalysed by alpha-glucosidase: MTX78_02180, MTX78_16690.
* Maltose <=> D-Glucose. Amylose + n D-Glucose <=> n Maltose (R05196, EC 2.4.1.25). Catalysed by 4-alpha-glucanotransferase: MTX78_00365.
* Tetrahydrobiopterin <=> 4a-Hydroxytetrahydrobiopterin. L-Phenylalanine + Tetrahydrobiopterin + Oxygen <=> L-Tyrosine + 4a-Hydroxytetrahydrobiopterin (R07211, EC 1.14.16.1). Catalysed by phenylalanine-4-hydroxylase: MTX78_08735.
* 4a-Hydroxytetrahydrobiopterin <=> Dihydrobiopterin. 4a-Hydroxytetrahydrobiopterin <=> Dihydrobiopterin + H2O (R04734, EC 4.2.1.96). Catalysed by 4a-hydroxytetrahydrobiopterin dehydratase: MTX78_22335.
* Tetrahydrobiopterin <=> 7,8-Dihydrobiopterin. Tetrahydrobiopterin + NADP+ <=> 7,8-Dihydrobiopterin + NADPH + H+ (R11765, EC 1.5.1.3). Catalysed by dihydrofolate reductase: MTX78_15335.
* Naringenin 7-O-beta-D-glucoside <=> Naringin. Naringin + H2O <=> Naringenin 7-O-beta-D-glucoside + beta-L-Rhamnose (R13064, EC 3.2.1.40). Catalysed by alpha-L-rhamnosidase: MTX78_05100.
* Naringenin <=> Naringenin 7-O-beta-D-glucoside. Naringenin 7-O-beta-D-glucoside + H2O <=> Naringenin + beta-D-Glucose (R13081, EC 3.2.1.21). Catalysed by beta-glucosidase: MTX78_02175, MTX78_04730, bglX, MTX78_08875, MTX78_10915, MTX78_16970; beta-glucosidase: MTX78_12605.
* N-Acetylneuraminate <=> N-Acetyl-D-mannosamine. N-Acetylneuraminate <=> N-Acetyl-D-mannosamine + Pyruvate (R01811, EC 4.1.3.3). Catalysed by N-acetylneuraminate lyase: MTX78_23720.
* (S)-4-Hydroxymandelonitrile <=> Dhurrin. Dhurrin + H2O <=> (S)-4-Hydroxymandelonitrile + beta-D-Glucose (R10035, EC 3.2.1.21). Catalysed by beta-glucosidase: MTX78_02175, MTX78_04730, bglX, MTX78_08875, MTX78_10915, MTX78_16970; beta-glucosidase: MTX78_12605.
* N-Acylsphingosine <=> Glucosylceramide. Glucosylceramide + H2O <=> D-Glucose + N-Acylsphingosine (R01498, EC 3.2.1.45). Catalysed by glucosylceramidase: MTX78_11050, MTX78_11055, MTX78_11065.
* Galactosylceramide <=> GM4. Galactosylceramide + N-Acetylneuraminate <=> GM4 + H2O (R04018, EC 3.2.1.18). Catalysed by sialidase-1: MTX78_23740.
* L-Ribulose 5-phosphate <=> L-Ribulose. ATP + L-Ribulose <=> ADP + L-Ribulose 5-phosphate (R02439, EC 2.7.1.16). Catalysed by L-ribulokinase: MTX78_07370.
* Formaldehyde <=> Formate. Formaldehyde + NAD+ + H2O <=> Formate + NADH + H+ (R00604, EC 1.2.1.46). Catalysed by glutathione-independent formaldehyde dehydrogenase: fdhA (MTX78_10635).
* (GalNAc)2 (GlcA)1 (S)2 <=> DWA-2. G12336 + H2O <=> DWA-2 + N-Acetylgalactosamine 4-sulfate (R07825, EC 3.2.1.35). Catalysed by hyaluronoglucosaminidase: MTX78_23785.
* Molybdoenzyme molybdenum cofactor <=> Cytidylyl molybdenum cofactor. Molybdoenzyme molybdenum cofactor + CTP <=> Cytidylyl molybdenum cofactor + Diphosphate (R11582, EC 2.7.7.76). Catalysed by molybdenum cofactor cytidylyltransferase: MTX78_08315.
* 5-Oxoproline <=> L-Glutamate. ATP + 5-Oxoproline + 2 H2O <=> ADP + Orthophosphate + L-Glutamate (R00251, EC 3.5.2.9). Catalysed by 5-oxoprolinase (ATP-hydrolysing) subunit A: MTX78_11835.
* Propanoate <=> Propanoyl-CoA. ATP + Propanoate + CoA <=> AMP + Diphosphate + Propanoyl-CoA (R00925, EC 6.2.1.1, 6.2.1.17). Catalysed by acetyl-CoA synthetase: acs; propionyl-CoA synthetase: MTX78_10185.
* Propanoate <=> Propanoyl phosphate. ATP + Propanoate <=> ADP + Propanoyl phosphate (R01353, EC 2.7.2.1). Catalysed by acetate kinase: MTX78_22540.
* D-Tagatose 6-phosphate <=> D-Tagatose 1,6-bisphosphate. D-Tagatose 6-phosphate + ATP <=> D-Tagatose 1,6-bisphosphate + ADP (R03236, EC 2.7.1.11). Catalysed by 6-phosphofructokinase 1: pfkA; 6-phosphofructokinase 2: MTX78_03515.
* D-Tagatose 6-phosphate <=> D-Tagatose 1,6-bisphosphate. CTP + D-Tagatose 6-phosphate <=> CDP + D-Tagatose 1,6-bisphosphate (R03237, EC 2.7.1.11). Catalysed by 6-phosphofructokinase 1: pfkA; 6-phosphofructokinase 2: MTX78_03515.
* D-Tagatose 6-phosphate <=> D-Tagatose 1,6-bisphosphate. UTP + D-Tagatose 6-phosphate <=> UDP + D-Tagatose 1,6-bisphosphate (R03238, EC 2.7.1.11). Catalysed by 6-phosphofructokinase 1: pfkA; 6-phosphofructokinase 2: MTX78_03515.
* D-Tagatose 6-phosphate <=> D-Tagatose 1,6-bisphosphate. ITP + D-Tagatose 6-phosphate <=> IDP + D-Tagatose 1,6-bisphosphate (R03239, EC 2.7.1.11). Catalysed by 6-phosphofructokinase 1: pfkA; 6-phosphofructokinase 2: MTX78_03515.
* myo-Inositol 4-phosphate <=> myo-Inositol. myo-Inositol 4-phosphate + H2O <=> myo-Inositol + Orthophosphate (R01186, EC 3.1.3.25). Catalysed by myo-inositol-1(or 4)-monophosphatase: MTX78_15085, MTX78_22350.
* 4-Aminobutyraldehyde <=> 4-Aminobutanoate. 4-Aminobutyraldehyde + NADP+ + H2O <=> 4-Aminobutanoate + NADPH + H+ (R01986, EC 1.2.1.3). Catalysed by aldehyde dehydrogenase (NAD+): MTX78_21175.
* 4-Aminobutyraldehyde <=> 4-Aminobutanoate. 4-Aminobutyraldehyde + NAD+ + H2O <=> 4-Aminobutanoate + NADH + H+ (R02549, EC 1.2.1.3). Catalysed by aldehyde dehydrogenase (NAD+): MTX78_21175.
* Putrescine <=> N-Acetylputrescine. Acetyl-CoA + Putrescine <=> CoA + N-Acetylputrescine (R01154, EC 2.3.1.57). Catalysed by diamine N-acetyltransferase: MTX78_19205.
* 5-Hydroxy-N-formylkynurenine <=> 5-Hydroxykynurenine. 5-Hydroxy-N-formylkynurenine + H2O <=> 5-Hydroxykynurenine + Formate (R04911, EC 3.5.1.9). Catalysed by arylformamidase: MTX78_14065.
* Creatinine <=> Creatine. Creatinine + H2O <=> Creatine (R01884, EC 3.5.2.10). Catalysed by creatinine amidohydrolase: MTX78_22580.
* Creatinine <=> N-Methylhydantoin. Creatinine + H2O <=> N-Methylhydantoin + Ammonia (R02922, EC 3.5.4.21). Catalysed by cytosine/creatinine deaminase: MTX78_12850.
* L-Glutamate 5-semialdehyde <=> L-Glutamate. L-Glutamate 5-semialdehyde + NAD+ + H2O <=> L-Glutamate + NADH + H+ (R00245, EC 1.2.1.88). Catalysed by 1-pyrroline-5-carboxylate dehydrogenase: pruA.
* 3'-Phosphoadenylyl sulfate <=> Adenylyl sulfate. 3'-Phosphoadenylyl sulfate + H2O <=> Adenylyl sulfate + Orthophosphate (R00508, EC 3.1.3.7). Catalysed by bifunctional oligoribonuclease and PAP phosphatase NrnA: MTX78_03125.
* D-Galactose <=> D-Tagatose (R13545, EC 5.3.1.4). Catalysed by L-arabinose isomerase: araA.
* UDP-L-arabinose <=> UDP-L-arabinofuranose (R09009, EC 5.4.99.9). Catalysed by UDP-galactopyranose mutase: glf.
* Arabinan <=> L-Arabinose. Arabinan + H2O <=> Arabinan + L-Arabinose (R01762, EC 3.2.1.55). Catalysed by alpha-L-arabinofuranosidase: MTX78_00985, MTX78_07390.
* Lactose <=> alpha-D-Glucose + D-Galactose. Lactose + H2O <=> alpha-D-Glucose + D-Galactose (R01678, EC 3.2.1.23). Catalysed by beta-galactosidase: MTX78_01015, MTX78_01020, MTX78_05200, MTX78_05205, MTX78_07515, MTX78_08660, MTX78_10930, MTX78_11870, MTX78_15095, MTX78_22470, MTX78_23795.
* Raffinose <=> Sucrose. Raffinose + H2O <=> D-Galactose + Sucrose (R01103, EC 3.2.1.22). Catalysed by alpha-galactosidase: MTX78_07395, MTX78_17985.
* Raffinose <=> Melibiose. Raffinose + H2O <=> Melibiose + D-Fructose (R02410, EC 3.2.1.26). Catalysed by beta-fructofuranosidase: MTX78_07180.
* Melibiose <=> D-Glucose. Melibiose + H2O <=> D-Galactose + D-Glucose (R01101, EC 3.2.1.22). Catalysed by alpha-galactosidase: MTX78_07395, MTX78_17985.
* Stachyose <=> D-Gal alpha 1->6D-Gal alpha 1->6D-Glucose. Stachyose + H2O <=> D-Gal alpha 1->6D-Gal alpha 1->6D-Glucose + D-Fructose (R03635, EC 3.2.1.26). Catalysed by beta-fructofuranosidase: MTX78_07180.
* D-Gal alpha 1->6D-Gal alpha 1->6D-Glucose <=> D-Galactose. D-Gal alpha 1->6D-Gal alpha 1->6D-Glucose + H2O <=> D-Galactose + Melibiose (R05549, EC 3.2.1.22). Catalysed by alpha-galactosidase: MTX78_07395, MTX78_17985.
* Raffinose <=> Stachyose. Stachyose + H2O <=> Raffinose + D-Galactose (R03634, EC 3.2.1.22). Catalysed by alpha-galactosidase: MTX78_07395, MTX78_17985.
* sn-Glycerol 3-phosphate <=> Glycerone phosphate. sn-Glycerol 3-phosphate + NAD+ <=> Glycerone phosphate + NADH + H+ (R00842, EC 1.1.1.94). Catalysed by glycerol-3-phosphate dehydrogenase (NAD(P)+): MTX78_11515.
* sn-Glycerol 3-phosphate <=> Glycerone phosphate. sn-Glycerol 3-phosphate + NADP+ <=> Glycerone phosphate + NADPH + H+ (R00844, EC 1.1.1.94). Catalysed by glycerol-3-phosphate dehydrogenase (NAD(P)+): MTX78_11515.
* sn-Glycerol 3-phosphate <=> Glycerol. ATP + Glycerol <=> ADP + sn-Glycerol 3-phosphate (R00847, EC 2.7.1.30). Catalysed by glycerol kinase: glpK (MTX78_07410).
* sn-Glycerol 3-phosphate <=> Glycerone phosphate. sn-Glycerol 3-phosphate + FAD <=> Glycerone phosphate + FADH2 (R00848, EC 1.1.5.3). Catalysed by glycerol-3-phosphate dehydrogenase: MTX78_07405.
* sn-Glycerol 3-phosphate <=> 1-Acyl-sn-glycerol 3-phosphate. Acyl phosphate + sn-Glycerol 3-phosphate <=> 1-Acyl-sn-glycerol 3-phosphate + Orthophosphate (R12241, EC 2.3.1.275). Catalysed by acyl phosphate:glycerol-3-phosphate acyltransferase: plsY (MTX78_02695).
* 1,2-Diacyl-sn-glycerol <=> Phosphatidate. ATP + 1,2-Diacyl-sn-glycerol <=> ADP + Phosphatidate (R02240, EC 2.7.1.107). Catalysed by diacylglycerol kinase (ATP): MTX78_22265.
* 1,2-Diacyl-sn-glycerol <=> 3-D-Glucosyl-1,2-diacylglycerol. UDP-glucose + 1,2-Diacyl-sn-glycerol <=> UDP + 3-D-Glucosyl-1,2-diacylglycerol (R02689, EC 2.4.1.336). Catalysed by 1,2-diacylglycerol 3-beta-glucosyltransferase: MTX78_08250.
* N-Acetyl-D-glucosamine 6-phosphate <=> N-Acetylmuramic acid 6-phosphate. (R)-Lactate + N-Acetyl-D-glucosamine 6-phosphate <=> N-Acetylmuramic acid 6-phosphate + H2O (R08555, EC 4.2.1.126). Catalysed by N-acetylmuramic acid 6-phosphate etherase: murQ (MTX78_02485).
* 1-Aminocyclopropane-1-carboxylate <=> 2-Oxobutanoate. 1-Aminocyclopropane-1-carboxylate + H2O <=> 2-Oxobutanoate + Ammonia (R00997, EC 3.5.99.7). Catalysed by 1-aminocyclopropane-1-carboxylate deaminase: MTX78_02225.
* Lactosylceramide <=> Globotriaosylceramide. H2O + Globotriaosylceramide <=> D-Galactose + Lactosylceramide (R05961, EC 3.2.1.22). Catalysed by alpha-galactosidase: MTX78_07395, MTX78_17985.
* Globotriaosylceramide <=> Globoside. H2O + Globoside <=> N-Acetyl-D-galactosamine + Globotriaosylceramide (R05963, EC 3.2.1.52). Catalysed by hexosaminidase: MTX78_17145, MTX78_23690, MTX78_24055.
* GM3 <=> GM2. GM2 + H2O <=> GM3 + N-Acetyl-D-galactosamine (R06004, EC 3.2.1.52). Catalysed by hexosaminidase: MTX78_17145, MTX78_23690, MTX78_24055.
* 4-(4-Deoxy-alpha-D-gluc-4-enuronosyl)-D-galacturonate <=> 5-Dehydro-4-deoxy-D-glucuronate. 4-(4-Deoxy-alpha-D-gluc-4-enuronosyl)-D-galacturonate <=> 2 5-Dehydro-4-deoxy-D-glucuronate (R04382, EC 4.2.2.6). Catalysed by oligogalacturonide lyase: MTX78_14295.
* 5-Dehydro-4-deoxy-D-glucuronate <=> (4S)-4,6-Dihydroxy-2,5-dioxohexanoate (R04383, EC 5.3.1.17). Catalysed by 4-deoxy-L-threo-5-hexosulose-uronate ketol-isomerase: kduI (MTX78_08075).
* Digalacturonate <=> 4-Deoxy-L-threo-hex-4-enopyranuronate. Digalacturonate <=> 4-Deoxy-L-threo-hex-4-enopyranuronate + D-Galacturonate (R13198, EC 4.2.2.6). Catalysed by oligogalacturonide lyase: MTX78_14295.
